Pyruvate metabolism in an organism or community that the file does not name
Subsystem of SRR9205540.asm1 (Gibbons-Lab/2021_microbiome_course_data), a genome-scale metabolic model of an organism or community that the file does not name. It holds 20 reactions and 24 genes.
The model file names no subsystems; reactions are grouped by the subsystem or pathway that their identifiers have in BiGG, VMH, KEGG or MetaCyc, so a group may be only a fragment of its pathway.

reaction | equation | compartment | EC | gene rule | PMID
AADb | Acetate + ATP <-> Acetyl-adenylate + Diphosphate | cytosol | - | k141_19_173 | -
AADa | Acetyl-adenylate + CoA <-> Acetyl-CoA + AMP | cytosol | - | k141_19_173 | -
ACALD: Acetaldehyde dehydrogenase (acetylating) | Acetaldehyde + CoA + NAD+ <-> Acetyl-CoA + H+ + NADH | cytosol | 1.2.1.10 | k141_19_87 or k141_42_211 | -
PTAr: Phosphotransacetylase | Acetyl-CoA + Phosphate <-> Acetyl phosphate + CoA | cytosol | 2.3.1.8 | k141_10_60 or k141_68_40 | -
ACKr: Acetate kinase | Acetate + ATP <-> Acetyl phosphate + ADP | cytosol | 2.7.2.1, 2.7.2.15 | k141_10_61 or k141_49_37 | -
SUCOAACTr: Succinyl-CoA:acetate CoA transferase | Acetate + Succinyl-CoA <-> Acetyl-CoA + Succinate | cytosol | 2.8.3.18 | k141_62_32 | -
ACS: Acetyl-CoA synthetase | Acetate + ATP + CoA -> Acetyl-CoA + AMP + Diphosphate | cytosol | 6.2.1.1 | k141_19_173 | -
ALR3: Aldose reductase (acetol) | Acetol cytosol + H+ + NADPH -> (S)-Propane-1,2-diol + NADP+ | cytosol | - | k141_17_114 or k141_42_95 | -
NAabcO: Sodium transport out via ABC system | ATP [cytosol] + H2O [cytosol] + Sodium [cytosol] -> ADP [cytosol] + H+ [cytosol] + Sodium [extracellular space] + Phosphate [cytosol] | several | 3.6.3.15, 3.6.3.7 | k141_42_76 or (k141_62_62 and k141_62_63) | -
OAADC: Oxaloacetate decarboxylase | H+ + Oxaloacetate -> CO2 + Pyruvate | cytosol | 1.1.1.38, 1.1.1.40, 4.1.1.3 | k141_68_40 or (k141_32_101 and k141_32_39) | -
D3AIBT | D-3-Amino-isobutanoate + Pyruvate <-> 2-Methyl-3-oxopropanoate + L-Alanine | cytosol | - | - | -
LDH_D: D-lactate dehydrogenase | D-Lactate + NAD+ <-> H+ + NADH + Pyruvate | cytosol | 1.1.1.28 | k141_17_117 | -
PFL: Pyruvate formate lyase | CoA + Pyruvate -> Acetyl-CoA + Formate | cytosol | 2.3.1.54 | k141_34_17 or k141_34_18 or k141_44_156 or (k141_34_17 and k141_34_18) or (k141_34_18 and k141_44_155) or (k141_44_155 and k141_44_156) | -
PFOR: Pyruvate flavodoxin oxidoreductase | CoA + Flavodoxin (oxidized) - obsolete + H+ + Pyruvate -> Acetyl-CoA + CO2 + Flavodoxin (reduced) - obsolete | cytosol | 1.2.7.-, 1.2.7.1 | k141_10_28 | -
OAADCS: Oxaloacetate decarboxylase sodium pump | H+ [cytosol] + 2 Sodium [cytosol] + Oxaloacetate [cytosol] -> CO2 [cytosol] + 2 Sodium [periplasm] + Pyruvate [cytosol] | several | - | k141_32_101 and k141_32_39 | -
ALCD2ir: Alcohol dehydrogenase  reverse rxn  acetaldehyde   ethanol | Acetaldehyde + H+ + NADH <-> Ethanol + NAD+ | cytosol | 1.1.1.1, 1.1.1.71 | k141_42_211 | -
ALCD2x: Alcohol dehydrogenase (ethanol) | Ethanol + NAD+ <-> Acetaldehyde + H+ + NADH | cytosol | 1.1.1.1, 1.1.1.71 | k141_19_87 or k141_42_211 | -
LALDO: D-Lactaldehyde NAD+ oxidoreductase (glutathione-formylating) | Reduced glutathione + D-Lactaldehyde + NAD+ <-> H+ + (R)-S-Lactoylglutathione + NADH | cytosol | - | - | -
MLG | Reduced glutathione + H+ + Methylglyoxal -> S-lactoyl-glutathione | cytosol | - | k141_17_57 or k141_37_6 | -
SLGH | H2O + S-lactoyl-glutathione -> Reduced glutathione + 2 H+ + D-Lactate | cytosol | - | k141_42_261 | -

Genes: k141_19_173, k141_19_87, k141_42_211, k141_10_61, k141_49_37, k141_17_114, k141_42_95, k141_17_117, k141_17_57, k141_37_6, k141_42_76, k141_62_62, k141_62_63, k141_68_40, k141_32_101, k141_32_39, k141_34_17, k141_34_18, k141_44_156, k141_44_155, k141_10_28, k141_10_60, k141_42_261, k141_62_32